GCA_000026225.1 (dienerlab/2026_strain_course): even iso-branched-chain fatty acid biosynthesis
Organism: an organism or community that the file does not name
89 reactions and 19 genes.

- 2-Oxoglutarate + L-Leucine <-> L-Glutamate + 4MOP in the cytosol. L-Leucine:2-oxoglutarate aminotransferase (EC 2.6.1.6, 2.6.1.42), encoded by CU928158_2_3543 or CU928158_2_3919 or CU928158_2_997. KEGG R01090; MetaNetX MNXR96229.
- 2-Oxoglutarate + L-Valine <-> L-Glutamate + 3-Methyl-2-oxobutanoate in the cytosol. L-Valine:2-oxoglutarate aminotransferase (EC 2.6.1.6, 2.6.1.42), encoded by CU928158_2_3543 or CU928158_2_3919 or CU928158_2_997. KEGG R01214; MetaNetX MNXR96230.
- 2-Oxoglutarate + L-Isoleucine <-> L-Glutamate + 3MOP in the cytosol. L-Isoleucine:2-oxoglutarate aminotransferase (EC 2.6.1.6, 2.6.1.42), encoded by CU928158_2_3543 or CU928158_2_3919 or CU928158_2_997. KEGG R02199; MetaNetX MNXR96228.
- NAD + CoA + 3MOP -> CO2 + NADH + 2-Methylbutyryl-CoA in the cytosol. (S)-3-methyl-2-oxopentanoate:NAD+ 2-oxidoreductase (CoA-methylbutanoylating) (EC 1.2.1.25), encoded by CU928158_2_2268 or CU928158_2_3922. MetaNetX MNXR102174.
- NAD + CoA + 3-Methyl-2-oxobutanoate -> CO2 + NADH + Isobutyryl-CoA in the cytosol. 3-methyl-2-oxobutanoate:NAD+ oxidoreductase (CoA-mehtylpropanoylating) (EC 1.2.1.25), encoded by CU928158_2_2268 or CU928158_2_3922. KEGG R01210; MetaNetX MNXR102173.
- NAD + CoA + 4MOP -> CO2 + NADH + Isovaleryl-CoA in the cytosol. 4-methyl-2-oxopentanoate:NAD+ oxidoreductase (CoA-mehtylpropanoylating) (EC 1.2.1.25), encoded by CU928158_2_2268 or CU928158_2_3922. KEGG R01651; MetaNetX MNXR102172.
- H+ + NADH + (2E)-Dodecenoyl-[acp] -> NAD + Dodecanoyl-ACP in the cytosol. Dodecanoyl-[acyl-carrier protein]:malonyl-CoA C-acyltransferase(decarboxylating, oxoacyl- and enoyl-reducing) (EC 1.3.1.9), encoded by CU928158_2_1190 or CU928158_2_1570 or CU928158_2_42. KEGG R04724; MetaNetX MNXR109080.
- H+ + Dodecanoyl-ACP + Malonyl-acyl-carrierprotein- -> CO2 + 3-oxotetradecanoyl-acp + ACP in the cytosol. dodecanoyl-[acyl-carrier-protein]:malonyl-[acyl-carrier-protein] C-acyltransferase (decarboxylating) (EC 2.3.1.179, 2.3.1.41), encoded by CU928158_2_1190 or CU928158_2_1733 or CU928158_2_1737 or CU928158_2_3296 or CU928158_2_42 or CU928158_2_777. KEGG R04726; MetaNetX MNXR109082.
- NADP + HMA <-> H+ + NADPH + 3-oxotetradecanoyl-acp in the cytosol. (3R)-3-Hydroxytetradecanoyl-[acyl-carrier-protein]:NADP+ oxidoreductase (EC 1.1.1.100), encoded by CU928158_2_1190 or CU928158_2_1735 or CU928158_2_3295 or CU928158_2_42. KEGG R04566; MetaNetX MNXR94944.
- H2O + Dodecanoyl-ACP -> H+ + ACP + ddca in the cytosol. Dodecanoyl-[acyl-carrier-protein] hydrolase (EC 3.1.2.14), encoded by CU928158_2_3272 or CU928158_2_492 or CU928158_2_505. KEGG R04014; MetaNetX MNXR108591.
- (R)-3-Hydroxybutanoyl-[acyl-carrier protein] -> H2O + But-2-enoyl-[acyl-carrier protein] in the cytosol. (3R)-3-Hydroxybutanoyl-[acyl-carrier-protein] hydro-lyase (EC 4.2.1.59), encoded by CU928158_2_1016 or CU928158_2_195. KEGG R04428; MetaNetX MNXR94886.
- H+ + NADH + But-2-enoyl-[acyl-carrier protein] -> NAD + Butyryl-ACP in the cytosol. Butyryl-[acyl-carrier protein]:malonyl-CoA C-acyltransferase(decarboxylating, oxoacyl- and enoyl-reducing) (EC 1.3.1.9), encoded by CU928158_2_1190 or CU928158_2_1570 or CU928158_2_42. KEGG R04429; MetaNetX MNXR108883.
- H+ + Butyryl-ACP + Malonyl-acyl-carrierprotein- -> CO2 + 3-Oxohexanoyl-[acp] + ACP in the cytosol. butyryl-[acyl-carrier protein]:malonyl-[acyl-carrier-protein] C-acyltransferase (decarboxylating) (EC 2.3.1.179, 2.3.1.41), encoded by CU928158_2_1190 or CU928158_2_1733 or CU928158_2_1737 or CU928158_2_3296 or CU928158_2_42 or CU928158_2_777. KEGG R04952; MetaNetX MNXR109245.
- NADP + D-3-Hydroxyhexanoyl-[acp] <-> H+ + NADPH + 3-Oxohexanoyl-[acp] in the cytosol. (3R)-3-Hydroxyhexanoyl-[acyl-carrier-protein]:NADP+ oxidoreductase (EC 1.1.1.100), encoded by CU928158_2_1190 or CU928158_2_1735 or CU928158_2_3295 or CU928158_2_42. KEGG R04953; MetaNetX MNXR94952.
- H+ + NADPH + But-2-enoyl-[acyl-carrier protein] -> NADP + Butyryl-ACP in the cytosol. Butyryl-[acyl-carrier protein]:malonyl-CoA C-acyltransferase(decarboxylating, oxoacyl- and enoyl-reducing and thioester-hydrolysing) (EC 1.3.1.10, 1.3.1.104, 1.3.1.39), encoded by CU928158_2_1570. KEGG R04430; MetaNetX MNXR108884.
- (R)-3-Hydroxyacyl-[acyl-carrier protein] <-> H2O + But-2-enoyl-[acyl-carrier protein] in the cytosol. 3-hydroxyacyl-[acyl-carrier-protein] dehydratase (n-C4:0) (EC 4.2.1.59), encoded by CU928158_2_1016 or CU928158_2_195.
- D-3-Hydroxyhexanoyl-[acp] <-> H2O + (2E)-Hexenoyl-[acp] in the cytosol. (3R)-3-Hydroxybutanoyl-[acyl-carrier-protein] hydro-lyase (EC 4.2.1.59), encoded by CU928158_2_1016 or CU928158_2_1190 or CU928158_2_195 or CU928158_2_42. KEGG R04954; MetaNetX MNXR94887.
- H+ + NADH + (2E)-Hexenoyl-[acp] -> NAD + Hexanoyl-ACP in the cytosol. Hexanoyl-[acyl-carrier protein]:malonyl-CoA C-acyltransferase(decarboxylating, oxoacyl- and enoyl-reducing) (EC 1.3.1.9), encoded by CU928158_2_1190 or CU928158_2_1570 or CU928158_2_42. KEGG R04955; MetaNetX MNXR109246.
- H+ + Hexanoyl-ACP + Malonyl-acyl-carrierprotein- -> CO2 + 3-oxooctanoyl-acp + ACP in the cytosol. hexanoyl-[acyl-carrier protein]:malonyl-[acyl-carrier-protein] C-acyltransferase (decarboxylating) (EC 2.3.1.179, 2.3.1.41), encoded by CU928158_2_1190 or CU928158_2_1733 or CU928158_2_1737 or CU928158_2_3296 or CU928158_2_42 or CU928158_2_777. KEGG R04957; MetaNetX MNXR109248.
- NADP + (R)-3-Hydroxyoctanoyl-[acyl-carrier protein] <-> H+ + NADPH + 3-oxooctanoyl-acp in the cytosol. (3R)-3-Hydroxyoctanoyl-[acyl-carrier-protein]:NADP+ oxidoreductase (EC 1.1.1.100), encoded by CU928158_2_1190 or CU928158_2_1735 or CU928158_2_3295 or CU928158_2_42. KEGG R04536; MetaNetX MNXR94953.
- H+ + NADPH + (2E)-Hexenoyl-[acp] -> NADP + Hexanoyl-ACP in the cytosol. Hexanoyl-[acyl-carrier protein]:oxoacyl- and enoyl-reducing and thioester-hydrolysing) (EC 1.3.1.10, 1.3.1.104, 1.3.1.39), encoded by CU928158_2_1190 or CU928158_2_1570 or CU928158_2_42. KEGG R04956; MetaNetX MNXR109247.
- R-3-hydroxypalmitoyl-acyl-carrierprotein- <-> H2O + (2E)-Hexadecenoyl-[acp] in the cytosol. (3R)-3-Hydroxypalmitoyl-[acyl-carrier-protein] hydro-lyase (EC 4.2.1.59), encoded by CU928158_2_1016 or CU928158_2_1190 or CU928158_2_195 or CU928158_2_42. KEGG R04544; MetaNetX MNXR94881.
- H+ + NADH + (2E)-Hexadecenoyl-[acp] -> NAD + hexadecanoyl-acp in the cytosol. Hexadecanoyl-[acyl-carrier protein]:malonyl-CoA C-acyltransferase(decarboxylating, oxoacyl- and enoyl-reducing) (EC 1.3.1.9), encoded by CU928158_2_1190 or CU928158_2_1570 or CU928158_2_42. KEGG R04969; MetaNetX MNXR109258.
- H+ + NADPH + (2E)-Hexadecenoyl-[acp] -> NADP + hexadecanoyl-acp in the cytosol. Hexadecanoyl-[acyl-carrier protein:malonyl-CoA C-acyltransferase(decarboxylating, oxoacyl- and enoyl-reducing and thioester-hydrolysing) (EC 1.3.1.10, 1.3.1.104, 1.3.1.39), encoded by CU928158_2_1190 or CU928158_2_1570 or CU928158_2_42. KEGG R04970; MetaNetX MNXR109259.
- H+ + NADH + (2E)-Hexadecenoyl-[acp] -> NAD + Palmitoyl-ACP in the cytosol. trans hexadecenoyl-[acp] reductase (EC 1.3.1.9), encoded by CU928158_2_1570.
- H+ + NADPH + (2E)-Hexadecenoyl-[acp] <-> NADP + Palmitoyl-ACP in the cytosol. trans hexadecenoyl-[acp] reductase (NADPH, B-specific) (EC 1.3.1.10, 1.3.1.104, 1.3.1.39), encoded by CU928158_2_1570.
- (R)-3-Hydroxyoctanoyl-[acyl-carrier protein] -> H2O + (2E)-Octenoyl-[acp] in the cytosol. (3R)-3-Hydroxybutanoyl-[acyl-carrier-protein] hydro-lyase (EC 4.2.1.59), encoded by CU928158_2_1016 or CU928158_2_1190 or CU928158_2_195 or CU928158_2_42. KEGG R04537; MetaNetX MNXR94888.
- H+ + NADH + (2E)-Octenoyl-[acp] -> NAD + Octanoyl-ACP in the cytosol. Octanoyl-[acyl-carrier protein]:malonyl-CoA C-acyltransferase(decarboxylating, oxoacyl- and enoyl-reducing) (EC 1.3.1.9), encoded by CU928158_2_1190 or CU928158_2_1570 or CU928158_2_42. KEGG R04958; MetaNetX MNXR109249.
- H+ + Octanoyl-ACP + Malonyl-acyl-carrierprotein- -> CO2 + 3-oxodecanoyl-acp + ACP in the cytosol. Octanoyl-[acyl-carrier protein]:malonyl-[acyl-carrier-protein] C-acyltransferase (decarboxylating) (EC 2.3.1.179, 2.3.1.41), encoded by CU928158_2_1190 or CU928158_2_1733 or CU928158_2_1737 or CU928158_2_3296 or CU928158_2_42 or CU928158_2_777. KEGG R04960; MetaNetX MNXR109251.
- H+ + NADPH + 3-oxodecanoyl-acp -> NADP + (R)-3-Hydroxydecanoyl-[acyl-carrier protein] in the cytosol. (3R)-3-Hydroxydecanoyl-[acyl-carrier-protein]:NADP+ oxidoreductase (EC 1.1.1.100), encoded by CU928158_2_1190 or CU928158_2_1735 or CU928158_2_3295 or CU928158_2_42. KEGG R04534; MetaNetX MNXR94941.
- (R)-3-Hydroxydecanoyl-[acyl-carrier protein] <-> H2O + (2E)-Decenoyl-[acp] in the cytosol. (3R)-3-Hydroxybutanoyl-[acyl-carrier-protein] hydro-lyase (EC 4.2.1.59), encoded by CU928158_2_1016 or CU928158_2_1190 or CU928158_2_195 or CU928158_2_42. KEGG R04535; MetaNetX MNXR94876.
- H+ + NADH + (2E)-Decenoyl-[acp] -> NAD + Decanoyl-ACP in the cytosol. Decanoyl-[acyl-carrier protein]:malonyl-CoA C-acyltransferase(decarboxylating, oxoacyl- and enoyl-reducing) (EC 1.3.1.9), encoded by CU928158_2_1190 or CU928158_2_1570 or CU928158_2_42. KEGG R04961; MetaNetX MNXR109252.
- H+ + Decanoyl-ACP + Malonyl-acyl-carrierprotein- -> CO2 + 3-oxododecanoyl-acp + ACP in the cytosol. Decanoyl-[acyl-carrier protein]:malonyl-[acyl-carrier-protein] C-acyltransferase (decarboxylating) (EC 2.3.1.179, 2.3.1.41), encoded by CU928158_2_1190 or CU928158_2_1733 or CU928158_2_1737 or CU928158_2_3296 or CU928158_2_42 or CU928158_2_777. KEGG R04963; MetaNetX MNXR109254.
- NADP + D-3-Hydroxydodecanoyl-[acp] <-> H+ + NADPH + 3-oxododecanoyl-acp in the cytosol. (3R)-3-Hydroxydodecanoyl-[acyl-carrier-protein]:NADP+ oxidoreductase (EC 1.1.1.100), encoded by CU928158_2_1190 or CU928158_2_1735 or CU928158_2_3295 or CU928158_2_42. KEGG R04964; MetaNetX MNXR94942.
- H2O + Decanoyl-ACP -> H+ + ACP + Decanoate in the cytosol. fatty-acyl-ACP hydrolase (EC 3.1.2.14), encoded by CU928158_2_505. KEGG R08158; MetaNetX MNXR111735.
- H+ + NADPH + (2E)-Decenoyl-[acp] -> NADP + Decanoyl-ACP in the cytosol. Decanoyl-[acyl-carrier protein]:malonyl-CoA C-acyltransferase(decarboxylating, oxoacyl- and enoyl-reducing and thioester-hydrolysing) (EC 1.3.1.10, 1.3.1.104, 1.3.1.39), encoded by CU928158_2_1190 or CU928158_2_1570 or CU928158_2_42. KEGG R04962; MetaNetX MNXR109253.
- H2O + Octanoyl-ACP -> H+ + ACP + octanoate in the cytosol. fatty-acyl-ACP hydrolase (EC 3.1.2.14), encoded by CU928158_2_505. KEGG R08157; MetaNetX MNXR111734.
- H+ + NADPH + (2E)-Octenoyl-[acp] -> NADP + Octanoyl-ACP in the cytosol. Octanoyl-[acyl-carrier protein]:malonyl-CoA C-acyltransferase(decarboxylating, oxoacyl- and enoyl-reducing and thioester-hydrolysing) (EC 1.3.1.10, 1.3.1.104, 1.3.1.39), encoded by CU928158_2_1190 or CU928158_2_1570 or CU928158_2_42. KEGG R04959; MetaNetX MNXR109250.
- HMA <-> H2O + (2E)-Tetradecenoyl-[acp] in the cytosol. (3R)-3-Hydroxypalmitoyl-[acyl-carrier-protein] hydro-lyase (EC 4.2.1.59), encoded by CU928158_2_1016 or CU928158_2_1190 or CU928158_2_195 or CU928158_2_42. KEGG R04568; MetaNetX MNXR94879.
- H+ + NADH + (2E)-Tetradecenoyl-[acp] -> NAD + Myristoyl-ACP in the cytosol. Tetradecanoyl-[acyl-carrier protein]:malonyl-CoA C-acyltransferase(decarboxylating, oxoacyl- and enoyl-reducing) (EC 1.3.1.9), encoded by CU928158_2_1190 or CU928158_2_1570 or CU928158_2_42. KEGG R04966; MetaNetX MNXR109255.
- H+ + Myristoyl-ACP + Malonyl-acyl-carrierprotein- -> CO2 + 3-oxohexadecanoyl-acp + ACP in the cytosol. Tetradecanoyl-[acyl-carrier protein]:malonyl-[acyl-carrier-protein] C-acyltransferase (decarboxylating) (EC 2.3.1.179, 2.3.1.41), encoded by CU928158_2_1190 or CU928158_2_1733 or CU928158_2_1737 or CU928158_2_3296 or CU928158_2_42 or CU928158_2_777. KEGG R04968; MetaNetX MNXR109257.
- NADP + R-3-hydroxypalmitoyl-acyl-carrierprotein- <-> H+ + NADPH + 3-oxohexadecanoyl-acp in the cytosol. (3R)-3-Hydroxypalmitoyl-[acyl-carrier-protein]:NADP+ oxidoreductase (EC 1.1.1.100), encoded by CU928158_2_1190 or CU928158_2_1735 or CU928158_2_3295 or CU928158_2_42. KEGG R04543; MetaNetX MNXR94946.
- H2O + Myristoyl-ACP -> H+ + ACP + Myristic acid in the cytosol. fatty-acyl-ACP hydrolase (EC 3.1.2.14), encoded by CU928158_2_505. KEGG R08159; MetaNetX MNXR111736.
- H+ + NADPH + (2E)-Tetradecenoyl-[acp] -> NADP + Myristoyl-ACP in the cytosol. Tetradecanoyl-[acyl-carrier protein]:malonyl-CoA C-acyltransferase(decarboxylating, oxoacyl- and enoyl-reducing and thioester-hydrolysing) (EC 1.3.1.10, 1.3.1.104, 1.3.1.39), encoded by CU928158_2_1190 or CU928158_2_1570 or CU928158_2_42. KEGG R04967; MetaNetX MNXR109256.
- NADP + (R)-3-Hydroxybutanoyl-[acyl-carrier protein] <-> H+ + NADPH + Acetoacetyl-ACP in the cytosol. (3R)-3-Hydroxybutanoyl-[acyl-carrier protein]:NADP+ oxidoreductase (EC 1.1.1.100), encoded by CU928158_2_1190 or CU928158_2_1735 or CU928158_2_3295 or CU928158_2_42. KEGG R04533; MetaNetX MNXR94951.
- H+ + Malonyl-acyl-carrierprotein- + Acetyl-ACP -> CO2 + Acetoacetyl-ACP + ACP in the cytosol. Acyl-[acyl-carrier-protein]:malonyl-[acyl-carrier-protein] C-acyltransferase (decarboxylating) (EC 2.3.1.179, 2.3.1.41), encoded by CU928158_2_1190 or CU928158_2_1733 or CU928158_2_1737 or CU928158_2_3296 or CU928158_2_42 or CU928158_2_777. KEGG R04355; MetaNetX MNXR100912.
- H+ + NADPH + (2E)-Dodecenoyl-[acp] -> NADP + Dodecanoyl-ACP in the cytosol. Dodecanoyl-[acyl-carrier protein]: malonyl-CoA C-acyltransferase(decarboxylating, oxoacyl- and enoyl-reducing and thioester-hydrolysing) (EC 1.3.1.10, 1.3.1.104, 1.3.1.39), encoded by CU928158_2_1190 or CU928158_2_1570 or CU928158_2_42. KEGG R04725; MetaNetX MNXR109081.
- H+ + NADPH + 4-methyl-3-oxo-hexanoyl-ACP <-> NADP + 4-methyl-3-hydroxy-hexanoyl-ACP in the cytosol. 4-methyl-3-oxo-hexanoyl-ACP:NADP+ oxidoreductase (EC 1.1.1.100), encoded by CU928158_2_1735 or CU928158_2_3295.
- H+ + NADPH + 6-methyl-3-oxo-octanoyl-ACP <-> NADP + 6-methyl-3-hydroxy-octanoyl-ACP in the cytosol. 6-methyl-3-oxo-octanoyl-ACP:NADP+ oxidoreductase (EC 1.1.1.100), encoded by CU928158_2_1735 or CU928158_2_3295.
- H+ + NADPH + 8-methyl-3-oxo-decanoyl-ACP <-> NADP + 8-methyl-3-hydroxy-decanoyl-ACP in the cytosol. 8-methyl-3-oxo-decanoyl-ACP:NADP+ oxidoreductase (EC 1.1.1.100), encoded by CU928158_2_1735 or CU928158_2_3295.
- H+ + NADPH + 10-methyl-3-oxo-dodecanoyl-ACP <-> NADP + 10-methyl-3-hydroxy-dodecanoyl-ACP in the cytosol. 10-methyl-3-oxo-dodecanoyl-ACP:NADP+ oxidoreductase (EC 1.1.1.100), encoded by CU928158_2_1735 or CU928158_2_3295.
- H+ + NADPH + 12-methyl-3-oxo-tetra-decanoyl-ACP <-> NADP + 12-methyl-3-hydroxy-tetra-decanoyl-ACP in the cytosol. 12-methyl-3-oxo-tetra-decanoyl-ACP:NADP+ oxidoreductase (EC 1.1.1.100), encoded by CU928158_2_1735 or CU928158_2_3295.
- H+ + NADPH + 14-methyl-3-oxo-hexa-decanoyl-ACP <-> NADP + 14-methyl-3-hydroxy-hexa-decanoyl-ACP in the cytosol. 14-methyl-3-oxo-hexa-decanoyl-ACP:NADP+ oxidoreductase (EC 1.1.1.100), encoded by CU928158_2_1735 or CU928158_2_3295.
- H+ + NADPH + 5-methyl-3-oxo-hexanoyl-ACP <-> NADP + 5-methyl-3-hydroxy-hexanoyl-ACP in the cytosol. 5-methyl-3-oxo-hexanoyl-ACP:NADP+ oxidoreductase (EC 1.1.1.100), encoded by CU928158_2_1735 or CU928158_2_3295.
- H+ + NADPH + 7-methyl-3-oxo-octanoyl-ACP <-> NADP + 7-methyl-3-hydroxy-octanoyl-ACP in the cytosol. 7-methyl-3-oxo-octanoyl-ACP:NADP+ oxidoreductase (EC 1.1.1.100), encoded by CU928158_2_1735 or CU928158_2_3295.
- H+ + NADPH + 9-methyl-3-oxo-decanoyl-ACP <-> NADP + 9-methyl-3-hydroxy-decanoyl-ACP in the cytosol. 9-methyl-3-oxo-decanoyl-ACP:NADP+ oxidoreductase (EC 1.1.1.100), encoded by CU928158_2_1735 or CU928158_2_3295.
- H+ + NADPH + 11-methyl-3-oxo-dodecanoyl-ACP <-> NADP + 11-methyl-3-hydroxy-dodecanoyl-ACP in the cytosol. 11-methyl-3-oxo-dodecanoyl-ACP:NADP+ oxidoreductase (EC 1.1.1.100), encoded by CU928158_2_1735 or CU928158_2_3295.
- H+ + NADPH + 13-methyl-3-oxo-tetra-decanoyl-ACP <-> NADP + 13-methyl-3-hydroxy-tetra-decanoyl-ACP in the cytosol. 13-methyl-3-oxo-tetra-decanoyl-ACP:NADP+ oxidoreductase (EC 1.1.1.100), encoded by CU928158_2_1735 or CU928158_2_3295.
- H+ + NADPH + 15-methyl-3-oxo-hexa-decanoyl-ACP <-> NADP + 15-methyl-3-hydroxy-hexa-decanoyl-ACP in the cytosol. 15-methyl-3-oxo-hexa-decanoyl-ACP:NADP+ oxidoreductase (EC 1.1.1.100), encoded by CU928158_2_1735 or CU928158_2_3295.
- H+ + NADPH + 4-methyl-3-oxo-pentanoyl-ACP <-> NADP + 4-methyl-3-hydroxy-pentanoyl-ACP in the cytosol. 4-methyl-3-oxo-pentanoyl-ACP:NADP+ oxidoreductase (EC 1.1.1.100), encoded by CU928158_2_1735 or CU928158_2_3295.
- H+ + NADPH + 6-methyl-3-oxo-heptanoyl-ACP <-> NADP + 6-methyl-3-hydroxy-heptanoyl-ACP in the cytosol. 6-methyl-3-oxo-heptanoyl-ACP:NADP+ oxidoreductase (EC 1.1.1.100), encoded by CU928158_2_1735 or CU928158_2_3295.
- H+ + NADPH + 8-methyl-3-oxo-nonanoyl-ACP <-> NADP + 8-methyl-3-hydroxy-nonanoyl-ACP in the cytosol. 8-methyl-3-oxo-nonanoyl-ACP:NADP+ oxidoreductase (EC 1.1.1.100), encoded by CU928158_2_1735 or CU928158_2_3295.
- H+ + NADPH + 10-methyl-3-oxo-undecanoyl-ACP <-> NADP + 10-methyl-3-hydroxy-undecanoyl-ACP in the cytosol. 10-methyl-3-oxo-undecanoyl-ACP:NADP+ oxidoreductase (EC 1.1.1.100), encoded by CU928158_2_1735 or CU928158_2_3295.
- H+ + NADPH + 12-methyl-3-oxo-tridecanoyl-ACP <-> NADP + 12-methyl-3-hydroxy-tridecanoyl-ACP in the cytosol. 12-methyl-3-oxo-tridecanoyl-ACP:NADP+ oxidoreductase (EC 1.1.1.100), encoded by CU928158_2_1735 or CU928158_2_3295.
- H+ + NADPH + 14-methyl-3-oxo-pentadecanoyl-ACP <-> NADP + 14-methyl-3-hydroxy-pentadecanoyl-ACP in the cytosol. 14-methyl-3-oxo-pentadecanoyl-ACP:NADP+ oxidoreductase (EC 1.1.1.100), encoded by CU928158_2_1735 or CU928158_2_3295.
- H+ + NADPH + 3-Oxooctodecanoyl-ACP <-> NADP + 3-Hydroxyoctodecanoyl-ACP in the cytosol. 3-Hydroxyoctodecanoyl-ACP:NADP+ oxidoreductase (EC 1.1.1.100), encoded by CU928158_2_1735 or CU928158_2_3295.
- H+ + NADH + trans-2,3-Dehydroacyl-[acyl-carrier protein] -> NAD + Acyl-[acyl-carrier protein] in the cytosol. acyl-[acyl-carrier-protein]:NAD+ oxidoreductase (EC 1.3.1.9), encoded by CU928158_2_1570. KEGG R01403; MetaNetX MNXR106970.
- H+ + NADPH + trans-2,3-Dehydroacyl-[acyl-carrier protein] -> NADP + Acyl-[acyl-carrier protein] in the cytosol. Acyl-[acyl-carrier protein]:NADP+ oxidoreductase (A-specific) (EC 1.3.1.10, 1.3.1.104, 1.3.1.39), encoded by CU928158_2_1570. KEGG R01404; MetaNetX MNXR106971.
- R-3-hydroxypalmitoyl-acyl-carrierprotein- <-> H2O + 2-Hexadecenoyl-[acyl-carrier protein] in the cytosol. (3R)-3-Hydroxypalmitoyl-[acyl-carrier protein] hydro-lyase (EC 4.2.1.59), encoded by CU928158_2_1016 or CU928158_2_195.
- H+ + NADH + (2E)-Octadecenoyl-[acp] -> NAD + Stearoyl-[acyl-carrier protein] in the cytosol. rxn07579 (EC 1.3.1.9), encoded by CU928158_2_1570. KEGG R07765; MetaNetX MNXR111353.
- H+ + NADPH + 3-oxo-cis-dodec-5-enoyl-[acyl-carrier protein] <-> NADP + (R)-3-hydroxy-cis-dodec-5-enoyl-[acyl-carrier protein] in the cytosol. 3-oxoacyl-[acyl-carrier-protein] reductase (n-C12:1) (EC 1.1.1.100), encoded by CU928158_2_1735 or CU928158_2_3295.
- (R)-3-hydroxy-cis-dodec-5-enoyl-[acyl-carrier protein] -> H2O + trans-3-cis-5-dodecenoyl-[acyl-carrier protein] in the cytosol. 3-hydroxyacyl-[acyl-carrier-protein] dehydratase (n-C12:1) (EC 4.2.1.59), encoded by CU928158_2_1016 or CU928158_2_195.
- H+ + NADH + trans-3-cis-5-dodecenoyl-[acyl-carrier protein] <-> NAD + cis-dodec-5-enoyl-[acyl-carrier protein] in the cytosol. enoyl-[acyl-carrier-protein] reductase (NADH) (n-C12:1) (EC 1.3.1.9), encoded by CU928158_2_1570.
- H+ + NADPH + trans-3-cis-5-dodecenoyl-[acyl-carrier protein] <-> NADP + cis-dodec-5-enoyl-[acyl-carrier protein] in the cytosol. enoyl-[acyl-carrier-protein] reductase (NADPH) (n-C12:1) (EC 1.3.1.10, 1.3.1.104, 1.3.1.39), encoded by CU928158_2_1570.
- H+ + NADPH + 3-oxo-cis-myristol-7-eoyl-[acyl-carrier protein] <-> NADP + (R)-3-hydroxy-cis-myristol-7-eoyl-[acyl-carrier protein] in the cytosol. 3-oxoacyl-[acyl-carrier-protein] reductase (n-C14:1) (EC 1.1.1.100), encoded by CU928158_2_1735 or CU928158_2_3295.
- (R)-3-hydroxy-cis-myristol-7-eoyl-[acyl-carrier protein] -> H2O + trans-3-cis-7-myristoleoyl-[acyl-carrier protein] in the cytosol. 3-hydroxyacyl-[acyl-carrier-protein] dehydratase (n-C14:1) (EC 4.2.1.59), encoded by CU928158_2_1016 or CU928158_2_195.
- H+ + NADH + trans-3-cis-7-myristoleoyl-[acyl-carrier protein] <-> NAD + Tetradecenoyl-ACP in the cytosol. enoyl-[acyl-carrier-protein] reductase (NADH) (n-C14:1) (EC 1.3.1.9), encoded by CU928158_2_1570.
- H+ + NADPH + trans-3-cis-7-myristoleoyl-[acyl-carrier protein] <-> NADP + Tetradecenoyl-ACP in the cytosol. enoyl-[acyl-carrier-protein] reductase (NADPH) (n-C14:1) (EC 1.3.1.10, 1.3.1.104, 1.3.1.39), encoded by CU928158_2_1570.
- H+ + NADPH + 3-oxo-cis-palm-9-eoyl-[acyl-carrier protein] <-> NADP + (R)-3-hydroxy-cis-palm-9-eoyl-[acyl-carrier protein] in the cytosol. 3-oxoacyl-[acyl-carrier-protein] reductase (n-C16:1) (EC 1.1.1.100), encoded by CU928158_2_1735 or CU928158_2_3295.
- (R)-3-hydroxy-cis-palm-9-eoyl-[acyl-carrier protein] -> H2O + trans-3-cis-9-palmitoleoyl-[acyl-carrier protein] in the cytosol. 3-hydroxyacyl-[acyl-carrier-protein] dehydratase (n-C16:1) (EC 4.2.1.59), encoded by CU928158_2_1016 or CU928158_2_195.
- H+ + NADH + trans-3-cis-9-palmitoleoyl-[acyl-carrier protein] <-> NAD + Hexadecenoyl-ACP in the cytosol. enoyl-[acyl-carrier-protein] reductase (NADH) (n-C16:1) (EC 1.3.1.9), encoded by CU928158_2_1570.
- H+ + NADPH + trans-3-cis-9-palmitoleoyl-[acyl-carrier protein] <-> NADP + Hexadecenoyl-ACP in the cytosol. enoyl-[acyl-carrier-protein] reductase (NADPH) (n-C16:1) (EC 1.3.1.10, 1.3.1.104, 1.3.1.39), encoded by CU928158_2_1570.
- H+ + NADPH + 3-Oxooctadecanoyl-[acyl-carrier protein] <-> NADP + R-3-Hydroxyoctadecanoyl-acyl-carrierprotein- in the cytosol. 3-oxoacyl-[acyl-carrier-protein] reductase (n-C18:0) (EC 1.1.1.100), encoded by CU928158_2_1735 or CU928158_2_3295.
- R-3-Hydroxyoctadecanoyl-acyl-carrierprotein- -> H2O + trans-octadec-2-enoyl-[acyl-carrier protein] in the cytosol. 3-hydroxyacyl-[acyl-carrier-protein] dehydratase (n-C18:0) (EC 4.2.1.59), encoded by CU928158_2_1016 or CU928158_2_195. KEGG R07764; MetaNetX MNXR94883.
- H+ + NADPH + 3-oxo-cis-vacc-11-enoyl-[acyl-carrier protein] <-> NADP + (R)-3-hydroxy-cis-vacc-11-enoyl-[acyl-carrier protein] in the cytosol. 3-oxoacyl-[acyl-carrier-protein] reductase (n-C18:1) (EC 1.1.1.100), encoded by CU928158_2_1735 or CU928158_2_3295.
- (R)-3-hydroxy-cis-vacc-11-enoyl-[acyl-carrier protein] -> H2O + trans-3-cis-11-vacceoyl-[acyl-carrier protein] in the cytosol. 3-hydroxyacyl-[acyl-carrier-protein] dehydratase (n-C18:1) (EC 4.2.1.59), encoded by CU928158_2_1016 or CU928158_2_195.
- H+ + NADH + trans-3-cis-11-vacceoyl-[acyl-carrier protein] <-> NAD + Octadecenoyl-ACP in the cytosol. enoyl-[acyl-carrier-protein] reductase (NADH) (n-C18:1) (EC 1.3.1.9), encoded by CU928158_2_1570.
- H+ + NADPH + trans-3-cis-11-vacceoyl-[acyl-carrier protein] <-> NADP + Octadecenoyl-ACP in the cytosol. enoyl-[acyl-carrier-protein] reductase (NADPH) (n-C18:1) (EC 1.3.1.10, 1.3.1.104, 1.3.1.39), encoded by CU928158_2_1570.
- H2O + Octadecanoyl-ACP -> H+ + ACP + ocdca in the cytosol. fatty-acyl-ACP hydrolase (EC 3.1.2.14), encoded by CU928158_2_505.

Genes: CU928158_2_3543, CU928158_2_3919, CU928158_2_997, CU928158_2_2268, CU928158_2_3922, CU928158_2_1190, CU928158_2_1570, CU928158_2_42, CU928158_2_1016, CU928158_2_195, CU928158_2_1735, CU928158_2_3295, CU928158_2_1733, CU928158_2_1737, CU928158_2_3296, CU928158_2_777, CU928158_2_3272, CU928158_2_492, CU928158_2_505